NP_bin_25_pep (JianfengLiu1/Biohydrogen_GEMs_iMeta): Pyrimidine metabolism
Organism: an organism or community that the file does not name
5 reactions and 4 genes.
The model file names no subsystems; reactions are grouped by the subsystem or pathway that their identifiers have in BiGG, VMH, KEGG or MetaCyc, so a group may be only a fragment of its pathway.

- DCMP + H2O + H+ -> DUMP + Ammonium in the cytosol. DCMP deaminase (EC 3.5.4.12), encoded by NP_bin_25_GM001552. Rhea 22924, 22925; KEGG R01663; MetaNetX MNXR97185.
- DUMP + H+ + 5,10-Methylenetetrahydrofolate + NADPH -> DTMP + NADP+ + 5,6,7,8-Tetrahydrofolate in the cytosol. Thymidylate synthase (FAD dependent) (EC 2.1.1.148), encoded by NP_bin_25_GM000247. Rhea 29043, 29044; KEGG R06613; MetaNetX MNXR104890.
- Cytidine + ITP -> CMP + H+ + IDP in the cytosol. ITP:cytidine 5'-phosphotransferase (EC 2.7.1.48), encoded by NP_bin_25_GM000854. KEGG R00962; MetaNetX MNXR100885.
- H+ + IDP + Phosphoenolpyruvate -> ITP + Pyruvate in the cytosol. Pyruvate kinase(5) (EC 2.7.1.40), encoded by NP_bin_25_GM000556. KEGG R00724; MetaNetX MNXR103374.
- ITP + Uridine -> H+ + IDP + UMP in the cytosol. Uridine kinase (ITP:Uridine) (EC 2.7.1.48), encoded by NP_bin_25_GM000854. KEGG R00970; MetaNetX MNXR105164.